One subsystem of CL_bin_27_pep (JianfengLiu1/Biohydrogen_GEMs_iMeta), a genome-scale metabolic model of an organism or community that the file does not name: 12 reactions and 4 genes.
The model file names no subsystems; reactions are grouped by the subsystem or pathway that their identifiers have in BiGG, VMH, KEGG or MetaCyc, so a group may be only a fragment of its pathway.

- 2 Acetyl-CoA <-> Acetoacetyl-CoA + Coenzyme A in the cytosol. Acetyl-CoA C-acetyltransferase (EC 2.3.1.9), encoded by CL_bin_27_GM000376 or CL_bin_27_GM000377. Rhea 21036, 21037; KEGG R00238; MetaNetX MNXR95194.
- Acetyl-CoA + Butanoyl-CoA <-> 3-Oxohexanoyl-CoA + Coenzyme A in the cytosol. Acetyl-CoA C-acyltransferase (butanoyl-CoA) (r) (EC 2.3.1.16, 2.3.1.9), encoded by CL_bin_27_GM000376. Rhea 31111, 31112; KEGG R01177; MetaNetX MNXR95196.
- Acetyl-CoA + Hexanoyl-CoA (n-C6:0CoA) <-> 3-Oxooctanoyl-CoA + Coenzyme A in the cytosol. Acetyl-CoA C-acyltransferase (hexanoyl-CoA) (r) (EC 2.3.1.9), encoded by CL_bin_27_GM000376. MetaNetX MNXR95197.
- Acetyl-CoA + Octanoyl-CoA (n-C8:0CoA) <-> 3-Oxodecanoyl-CoA + Coenzyme A in the cytosol. Acetyl-CoA C-acyltransferase (octanoyl-CoA) (r) (EC 2.3.1.16, 2.3.1.9), encoded by CL_bin_27_GM000376. Rhea 31087, 31088; KEGG R03778; MetaNetX MNXR95198.
- Acetyl-CoA + Tetradecanoyl-CoA (n-C14:0CoA) <-> 3-Oxohexadecanoyl-CoA + Coenzyme A in the cytosol. Acetyl-CoA C-acyltransferase (tetradecanoyl-CoA) (r) (EC 2.3.1.155, 2.3.1.16, 2.3.1.9), encoded by CL_bin_27_GM000376. Rhea 18161, 18162; KEGG R03991; MetaNetX MNXR95203.
- 3-Oxohexadecanoyl-CoA + H+ + Nicotinamide adenine dinucleotide - reduced <-> (S)-3-Hydroxyhexadecanoyl-CoA + Nicotinamide adenine dinucleotide in the cytosol. 3-hydroxyacyl-CoA dehydrogenase (3-oxohexadecanoyl-CoA) (EC 1.1.1.211, 1.1.1.35), no gene assigned. Rhea 31159, 31160; KEGG R04737; MetaNetX MNXR100548.
- (S)-3-Hydroxyhexadecanoyl-CoA <-> H2O + Trans-Hexadec-2-enoyl-CoA in the cytosol. 3-hydroxyacyl-CoA dehydratase (3-hydroxyhexadecanoyl-CoA) (EC 4.2.1.17, 4.2.1.74), no gene assigned. Rhea 31163, 31164; KEGG R04738; MetaNetX MNXR97892.
- Flavin adenine dinucleotide oxidized + Palmitoyl-CoA (n-C16:0CoA) <-> Flavin adenine dinucleotide reduced + Trans-Hexadec-2-enoyl-CoA in the cytosol. Acyl-CoA dehydrogenase (hexadecanoyl-CoA) (EC 1.3.3.6, 1.3.8.7, 1.3.8.8, 1.3.8.9, 1.3.99.-, 1.3.99.3), no gene assigned. Rhea 30747, 30748; KEGG R01279; MetaNetX MNXR95301.
- Hexadecenoyl-CoA (n-C16:1CoA) <-> Trans-Hexadec-2-enoyl-CoA in the cytosol. 3-cis-2-trans-enoyl-CoA isomerase (EC 5.3.3.8), no gene assigned. MetaNetX MNXR96941.
- Acetyl-CoA + ATP + Bicarbonate -> ADP + H+ + Malonyl CoA + Phosphate in the cytosol. Acetyl-CoA carboxylase (EC 6.4.1.2), encoded by CL_bin_27_GM001111. Rhea 11308, 11309; KEGG R00742; MetaNetX MNXR95219.
- Acyl carrier protein + Malonyl CoA <-> Coenzyme A + Malonyl-[acyl-carrier protein] in the cytosol. Malonyl-CoA-ACP transacylase (EC 2.3.1.-, 2.3.1.0, 2.3.1.39, 2.3.1.85, 2.3.1.86), encoded by CL_bin_27_GM000079. KEGG R01626; MetaNetX MNXR101421.
- Tetradecenoyl-CoA (n-C14:1CoA) <-> Trans-Tetradec-2-enoyl-CoA in the cytosol. 3-cis-2-trans-enoyl-CoA isomerase (EC 5.3.3.8), no gene assigned. MetaNetX MNXR96940.

Subsystem: Membrane Lipid Metabolism